Glyoxylate and dicarboxylate metabolism in Pseudomonas putida KT2440
Subsystem of KT2440-Final (SBRG/Pseudomonas_putida_GEMs), a genome-scale metabolic model of Pseudomonas putida KT2440. It holds 3 reactions and 4 genes.
The model file names no subsystems; reactions are grouped by the subsystem or pathway that their identifiers have in BiGG, VMH, KEGG or MetaCyc, so a group may be only a fragment of its pathway.

reaction | equation | compartment | EC | gene rule | PMID
GLYCTO1: Glycolate oxidase | Glycolate + O2 => Glyoxylate + Hydrogen peroxide | cytosol | 1.1.3.15 | glcD and glcE and glcF | -
GLXO3r: glyoxylate oxidase | Glyoxylate + H2O + O2 => Hydrogen peroxide + H+ + Oxalate | cytosol | 1.2.3.5 | - | -
GLYO1: glycine oxidase | Glycine + H2O + O2 => Glyoxylate + Hydrogen peroxide + Ammonium | cytosol | 1.4.3.19, 1.4.3.3 | thiO | -

Genes: glcD, glcE, glcF, thiO